Afipia (asaldivar93/cobra): Transport
Organism: an organism or community that the file does not name
124 reactions and 275 genes.
The model file names no subsystems; reactions are grouped by the subsystem or pathway that their identifiers have in BiGG, VMH, KEGG or MetaCyc, so a group may be only a fragment of its pathway.

- C6 [cytosol] <-> CPD-17927 [periplasm] + Di trans poly cis Undecaprenyl diphosphate [periplasm]. _RXN_16650_Afia, encoded by EG10748 or EG10605 or G7322 or G7668.
- Ubiquinone [intramembrane] + 2 Hydroxidodioxidosulfidosulfate(1-) [cytosol] -> Tetrathionate [cytosol] + Ubiquinol [intramembrane]. _1852_RXN_Afia, encoded by G-9553 or G-9552.
- (S)-Dihydroorotate [cytosol] + Ubiquinone [intramembrane] <-> Ubiquinol [intramembrane] + Orotate [cytosol]. _DIHYDROOROTATE_DEHYDROGENASE_RXN_Afia, encoded by EG10807 or AT5G23300.
- L-Lactate [cytosol] + Ubiquinone [intramembrane] -> Ubiquinol [intramembrane] + Pyruvate [cytosol]. _L_LACTDEHYDROGFMN_RXN_Afia, encoded by EG11963.
- PYRUVATE [extracellular] <-> Pyruvate [cytosol]. _EX_PYRUVATE_Afia, no gene assigned.
- D-Lactate [cytosol] + Ubiquinone [intramembrane] -> Ubiquinol [intramembrane] + Pyruvate [cytosol]. _RXN_20917_Afia, no gene assigned.
- D-Glucose [cytosol] + Ubiquinone [intramembrane] <-> Ubiquinol [intramembrane] + D Glucono 1 5 lactone [cytosol]. _RXN0_6373_Afia, encoded by EG10369.
- Ubiquinone [intramembrane] + ETF-Reduced [cytosol] <-> Ubiquinol [intramembrane] + ETF-Oxidized [cytosol] + PROTON cy [cytosol]. _RXN66_550_Afia, encoded by HS10326.
- NADH [cytosol] + PROTON cy [cytosol] + a ( 2-trans-11-cis)-octadeca-2,11-dienoyl-[acyl-carrier protein] [cytosol] <-> Cis-octadec-11-enoyl-[acyl-carrier protein] (n-C18:1) [periplasm] + NAD+ [cytosol]. _RXN_9558_Afia, encoded by EG11528.
- Nicotinate [cytosol] + 2 Cytochromes-C-Oxidized [periplasm] + H2O [cytosol] <-> 6-Hydroxynicotinate [cytosol] + 2 PROTON cy [cytosol] + 2 a reduced c-type cytochrome [periplasm]. _NICOTINATE_DEHYDROGENASE_RXN_Afia, encoded by G1G01-4212 or G1G01-4213.
- 8 PROTON cy [cytosol] + O2 [cytosol] + 4 a reduced c-type cytochrome [periplasm] -> 4 PROTON pe [periplasm] + 2 H2O [cytosol] + 4 Cytochromes-C-Oxidized [periplasm]. _CYTOCHROME_C_OXIDASE_RXN_Afia, encoded by G-80517 or G-80518 or G-80513 or G-80514 or G-80515 or G-80516 or AT4G37830 or AT2G47380 or AT3G15640 or AT1G80230 or ATMG00730 or ATMG00160 or ATMG01360 or Q0045 or Q0250 or Q0275 or YGL187C or YNL052W or YHR051W or YMR256C or YLR395C or YDL067C or YLR038C or YGL191W or BSU14920 or BSU14910 or BSU14900 or BSU14890 or HS00026 or HS00027 or HS00028 or HS05494 or HS11312 or HS06090 or HS03462 or HS05010 or HS09158 or HS03606 or HS05498 or HS05077 or HS11040 or HS08711 or G-12464 or G-12465 or G-12466.
- 2 Cytochromes-C-Oxidized [periplasm] + Methanol [periplasm] -> 2 a reduced c-type cytochrome [periplasm] + Formaldehyde [cytosol] + 2 PROTON cy [cytosol]. _RXN_2861_Afia, encoded by G-2982 or G-2981 or G-2984 or G-2983 or G-2988 or G-2987.
- Methane [periplasm] + NADH [cytosol] + O2 [cytosol] + PROTON cy [cytosol] -> Methanol [cytosol] + NAD+ [cytosol] + H2O [cytosol]. _METHANE_MONOOXYGENASE_RXN_Afia, encoded by G-2923 or G-2922 or G-2921 or G-2924 or G-2925 or G-2926 or G-2932 or G-2931 or G-2930 or G-2929 or G-2928 or G-2927. Closed in the default model.
- 3'-phosphoadenosine 5'-{3-[(3R)-4-({3-[(2-{[(2E)-4-carboxybut-2-enoyl]sulfanyl}ethyl)amino]-3-oxopropyl}amino)-3-hydroxy-2,2-dimethyl-4-oxobutyl] dihydrogen diphosphate} [cytosol] + PROTON cy [cytosol] + Sodium [cytosol] -> CO2 [cytosol] + Crotonoyl-CoA [cytosol] + Sodium [periplasm]. _RXN_19739_Afia, encoded by G-637 or G-636 or G-635 or G-634.
- Ubiquinone [intramembrane] + NADH [cytosol] + 5 PROTON cy [cytosol] <-> NAD+ [cytosol] + Ubiquinol [intramembrane] + 4 PROTON pe [periplasm]. _NADH_DEHYDROG_A_RXN_Afia, encoded by AT4G20150 or AT2G31490 or AT2G27730 or AT2G42310 or AT3G57785 or AT5G63510 or AT3G48680 or AT1G47260 or AT5G66510 or AT3G47930 or ATMG00516 or ATMG01120 or ATMG00665 or ATMG00513 or ATMG00060 or ATMG00510 or AT1G49140 or ATMG00070 or AT5G52840 or AT3G08610 or AT2G47690 or AT4G16450 or AT2G02050 or AT3G12260 or AT3G03100 or AT2G33220 or AT5G67590 or AT5G11770 or AT1G79010 or AT4G02580 or AT2G20360 or AT5G08530 or AT5G37510 or SYNPCC7942_1743 or SYNPCC7942_1344 or SYNPCC7942_1182 or SYNPCC7942_1181 or SYNPCC7942_1982 or SYNPCC7942_2234 or SYNPCC7942_0413 or SYNPCC7942_1345 or SYNPCC7942_1346 or SYNPCC7942_1180 or SYNPCC7942_1415 or SYNPCC7942_1343 or SYNPCC7942_1976 or SYNPCC7942_1977 or SYNPCC7942_2092 or SYNPCC7942_2091 or SYNPCC7942_2093 or SYNPCC7942_2094 or HS08459 or HS11253 or HS09641 or HS03332 or HS03864 or HS07258 or HS09799 or HS09048 or G66-32694 or HS08339 or HS00422 or HS00036 or HS00035 or HS00034 or HS00033 or HS00032 or HS00031 or HS00030 or HS00112 or HS05364 or HS03370 or HS16402 or HS05385 or HS06589 or HS04297 or HS09632 or HS00037 or HS05206 or G66-33023 or HS10204 or HS05539 or HS04875 or HS14193 or HS06786 or HS07466 or HS09335 or HS01908 or HS09208 or HS06175 or HS00843 or HS04271 or HS01679 or HS09306 or HS03223 or HS07729 or EG12083 or EG12084 or EG12086 or EG11774 or EG12087 or EG12089 or EG12093 or EG11773 or EG12092 or EG12091 or EG12090 or EG12088 or EG12082.
- ADP [cytosol] + Phosphate [cytosol] + 4 PROTON pe [periplasm] -> ATP [cytosol] + H2O [cytosol] + 3 PROTON cy [cytosol]. _ATP_cy_syn_Afia, no gene assigned.
- PROTON pe [periplasm] + N-(N-acetyl-4-O-(2-(acetylamino)-2-deoxy-beta-D-glucopyranosyl)-1,6-anhydro-beta-muramoyl)-L-alanyl-D-gamma-glutamyl-(6R)-6-carboxy-L-lysyl-D-alanine [periplasm] <-> PROTON cy [cytosol] + N-(N-acetyl-4-O-(2-(acetylamino)-2-deoxy-beta-D-glucopyranosyl)-1,6-anhydro-beta-muramoyl)-L-alanyl-D-gamma-glutamyl-(6R)-6-carboxy-L-lysyl-D-alanine [cytosol]. _TRANS_RXN0_226_Afia, encoded by EG12183.
- PROTON pe [periplasm] + Phosphate [extracellular] -> PROTON cy [cytosol] + Phosphate [cytosol]. _EX_Pi_Afia, no gene assigned.
- Fe2+ [extracellular] + PROTON pe [periplasm] -> Fe2+ [cytosol] + PROTON cy [cytosol]. _EX_FE_2_Afia, no gene assigned.
- Sodium [extracellular] + PROTON pe [periplasm] -> Sodium [cytosol] + PROTON cy [cytosol]. _EX_NA__Afia, no gene assigned.
- Magnesium [extracellular] + PROTON pe [periplasm] -> Magnesium [cytosol] + PROTON cy [cytosol]. _EX_MG_2_Afia, no gene assigned.
- Co2+ [extracellular] + PROTON pe [periplasm] -> Co2+ [cytosol] + PROTON cy [cytosol]. _EX_CO_2_Afia, no gene assigned.
- Chloride [extracellular] + PROTON pe [periplasm] -> Chloride [cytosol] + PROTON cy [cytosol]. _EX_CL__Afia, no gene assigned.
- 2 Cytochromes-C-Oxidized [periplasm] + Sulfite [cytosol] + H2O [cytosol] -> 2 a reduced c-type cytochrome [periplasm] + 2 PROTON cy [cytosol] + Sulfate [cytosol]. _SULFITE_DEHYDROGENASE_RXN_Afia, encoded by G-9518 or G-9517.
- Hydroxylamine [cytosol] + H2O [cytosol] + 4 Cytochromes-C-Oxidized [periplasm] -> 4 a reduced c-type cytochrome [periplasm] + 5 PROTON cy [cytosol] + Nitrite [cytosol]. _HAONITRO_RXN_Afia, encoded by G-17991 or G-3842 or G-3841 or G-15259 or G-15258 or G-2864.
- Nitrate [periplasm] + Nitrite [cytosol] <-> Nitrate [cytosol] + Nitrite [periplasm]. _TRANS_RXN0_239_Afia, encoded by EG10642 or EG12153.
- Nitrate [cytosol] + Ubiquinol [intramembrane] -> Ubiquinone [intramembrane] + Nitrite [cytosol] + H2O [cytosol]. _RXN_11236_Afia, encoded by G-252 or G-251 or G-10240. Closed in the default model.
- 2 Cytochromes-C-Oxidized [periplasm] + Ubiquinol [intramembrane] -> Ubiquinone [intramembrane] + 2 a reduced c-type cytochrome [periplasm] + 4 PROTON pe [periplasm]. _11022_RXN_Afia, encoded by GQT-5779 or GQT-5777 or GQT-5778 or GQT-5776 or AT3G02090 or AT1G51980 or AT5G13430 or AT3G27240 or ATMG00220 or G-15262 or G3O-31243 or HS00029 or HS11349 or HS09867 or HS00277 or HS06753 or HS10708 or HS08128 or HS09077 or HS15855 or HS05111.
- Methane [extracellular] <-> Methane [periplasm]. _EX_CH4_Afia, no gene assigned.
- Methane [periplasm] + Ubiquinol [intramembrane] + O2 [cytosol] -> Ubiquinone [intramembrane] + Methanol [periplasm] + H2O [periplasm]. _RXN_12219_Afia, encoded by G-2941 or G-2943 or G-2945. Closed in the default model.
- Methanol [periplasm] -> Methanol [cytosol]. _EX_METOH_1_Afia, no gene assigned. Closed in the default model.
- Methanol [extracellular] -> Methanol [periplasm]. _EX_METOH_Afia, no gene assigned. Closed in the default model.
- O2 [extracellular] <-> O2 [cytosol]. _EX_O2_Afia, no gene assigned.
- Nitrate [extracellular] <-> Nitrate [periplasm]. _EX_NO3_1_Afia, no gene assigned.
- Nitrate [periplasm] + ATP [cytosol] + H2O [cytosol] -> Nitrate [cytosol] + ADP [cytosol] + Phosphate [cytosol] + PROTON cy [cytosol]. _EX_NO3_Afia, no gene assigned.
- Sulfate [extracellular] + ATP [cytosol] + H2O [cytosol] -> Sulfate [cytosol] + ADP [cytosol] + Phosphate [cytosol] + PROTON cy [cytosol]. _EX_SO4_Afia, no gene assigned.
- D-Alanine [periplasm] <-> D-Alanine [cytosol]. _DALA_Afia, no gene assigned.
- cyclodextrin [extracellular] <-> cyclodextrin [cytosol]. _starch_Afia, no gene assigned.
- Hpr-pi-phospho-L-histidines [cytosol] + Galactitol [periplasm] -> Galactitol 1-phosphate [cytosol] + Hpr-Histidine [cytosol]. _TRANS_RXN_161_Afia, encoded by EG12414 or EG12415 or EG12416.
- Teichoic-P-Gro-Glc [cytosol] + ATP [cytosol] + H2O [cytosol] -> Teichoic-P-Gro-Glc [periplasm] + ADP [cytosol] + Phosphate [cytosol] + PROTON cy [cytosol]. _RXN_18028_Afia, encoded by BSU35710 or BSU35700.
- 1-Phosphatidyl-2-O-D-Ala-Glycerol [periplasm] + Teichoic-P-Gro-Glc [periplasm] <-> 4-O-[{2-D-alanyl-(2R)-glycerophospho}n-((2R)-glycerylphospho)]-N-acetyl-beta-D-mannosaminyl-(1->4)-N-acetyl-alpha-D-glucosaminyl-diphospho-ditrans,octacis-undecaprenol [periplasm] + 1,2-diacyl-sn-glycero-3-phospho-(1'-sn-glycerol) [cytosol]. _63216_RXN_Afia, encoded by BSU38510.
- C6 [cytosol] + 4-O-[{2-D-alanyl-(2R)-glycerophospho}n-((2R)-glycerylphospho)]-N-acetyl-beta-D-mannosaminyl-(1->4)-N-acetyl-alpha-D-glucosaminyl-diphospho-ditrans,octacis-undecaprenol [periplasm] + H2O [periplasm] -> (2Z,6Z,10Z,14Z,18Z,22Z,26Z,30Z,34E,38E)-3,7,11,15,19,23,27,31,35,39,43-undecamethyltetratetraconta-2,6,10,14,18,22,26,30,34,38,42-undecaen-1-yl phosphate [cytosol] + Gro-P-Teichoic-peptidoglycan [periplasm] + 2 PROTON pe [periplasm] + Di trans poly cis Undecaprenyl diphosphate [periplasm]. _TEICHOICSYN8_RXN_Afia, encoded by BSU35840 or BSU35650 or BSU35520.
- D-Ala-DltC [cytosol] + 1,2-diacyl-sn-glycero-3-phospho-(1'-sn-glycerol) [cytosol] -> 1-Phosphatidyl-2-O-D-Ala-Glycerol [periplasm] + D-alanine-carrier-protein [cytosol]. _RXN_18013_Afia, encoded by G-44675 or BSU38530 or G-44692 or G-44722.
- ATP [cytosol] + CPD1G-1354 [cytosol] + H2O [cytosol] -> ADP [cytosol] + CPD1G-1354 [periplasm] + Phosphate [cytosol] + PROTON cy [cytosol]. _RXN1G_474_Afia, encoded by G185E-5445.
- ATP [cytosol] + CPD1G-1353 [cytosol] + H2O [cytosol] -> ADP [cytosol] + CPD1G-1353 [periplasm] + Phosphate [cytosol] + PROTON cy [cytosol]. _RXN1G_473_Afia, encoded by G185E-5445.
- ATP [cytosol] + CPD1G-1346 [cytosol] + H2O [cytosol] -> ADP [cytosol] + CPD1G-1346 [periplasm] + Phosphate [cytosol] + PROTON cy [cytosol]. _RXN1G_472_Afia, encoded by G185E-5445.
- ATP [cytosol] + CPD1G-1345 [cytosol] + H2O [cytosol] -> ADP [cytosol] + CPD1G-1345 [periplasm] + Phosphate [cytosol] + PROTON cy [cytosol]. _RXN1G_470_Afia, encoded by G185E-5445.
- ATP [cytosol] + CPD1G-1344 [cytosol] + H2O [cytosol] -> ADP [cytosol] + CPD1G-1344 [periplasm] + Phosphate [cytosol] + PROTON cy [cytosol]. _RXN1G_137_Afia, encoded by G185E-5445.
- L-ALPHA-ALANINE [extracellular] <-> L-Alanine [cytosol]. _EX_L_ALPHA_ALANINE_Afia, no gene assigned.
- ARG [extracellular] <-> L-Arginine [cytosol]. _EX_ARG_Afia, no gene assigned.
- ASN [extracellular] <-> L-Asparagine [cytosol]. _EX_ASN_Afia, no gene assigned.
- L-ASPARTATE [extracellular] <-> 1-deoxy-1-(N6-lysino)-D-fructose [cytosol]. _EX_L_ASPARTATE_Afia, no gene assigned.
- CYS [extracellular] <-> L-Cysteine [cytosol]. _EX_CYS_Afia, no gene assigned.
- GLT [extracellular] <-> L-Glutamate [cytosol]. _EX_GLT_Afia, no gene assigned.
- GLN [extracellular] <-> L-Glutamine [cytosol]. _EX_GLN_Afia, no gene assigned.
- HIS [extracellular] <-> L-Histidine [cytosol]. _EX_HIS_Afia, no gene assigned.
- GLY [extracellular] <-> Glycine [cytosol]. _EX_GLY_Afia, no gene assigned.
- Glycine [cytosol] <-> Glycine [periplasm]. _GLY_Afia, no gene assigned.
- ILE [extracellular] <-> L-Isoleucine [cytosol]. _EX_ILE_Afia, no gene assigned.
- LEU [extracellular] <-> L-Leucine [cytosol]. _EX_LEU_Afia, no gene assigned.
- LYS [extracellular] <-> L-Lysine [cytosol]. _EX_LYS_Afia, no gene assigned.
- PHE [extracellular] <-> L-Phenylalanine [cytosol]. _EX_PHE_Afia, no gene assigned.
- PRO [extracellular] <-> L-Proline [cytosol]. _EX_PRO_Afia, no gene assigned.
- SER [extracellular] <-> L-Serine [cytosol]. _EX_SER_Afia, no gene assigned.
- THR [extracellular] <-> L-Threonine [cytosol]. _EX_THR_Afia, no gene assigned.
- TRP [extracellular] <-> L-Tryptophan [cytosol]. _EX_TRP_Afia, no gene assigned.
- TYR [extracellular] <-> L-Tyrosine [cytosol]. _EX_TYR_Afia, no gene assigned.
- VAL [extracellular] <-> L-Valine [cytosol]. _EX_VAL_Afia, no gene assigned.
- RIBOSE-5P [extracellular] <-> D-Ribose 5-phosphate [cytosol]. _EX_RIBOSE_5P_Afia, no gene assigned.
- FRUCTOSE-16-DIPHOSPHATE [extracellular] <-> 1,6-di-O-phosphono-beta-D-fructofuranose [cytosol]. _EX_FRUCTOSE_16_DIPHOSPHATE_Afia, no gene assigned.
- FRUCTOSE-6P [extracellular] <-> Beta-D-Fructose 6-phosphate [cytosol]. _EX_FRUCTOSE_6P_Afia, no gene assigned.
- GAP [extracellular] <-> Glyceraldehyde 3-phosphate [cytosol]. _EX_GAP_Afia, no gene assigned.
- CPD-2961 [extracellular] <-> 6-Phospho-D-gluconate [cytosol]. _EX_CPD_2961_Afia, no gene assigned.
- 2-KETO-3-DEOXY-6-P-GLUCONATE [extracellular] <-> 2-Dehydro-3-deoxy-D-gluconate 6-phosphate [cytosol]. _EX_2_KETO_3_DEOXY_6_P_GLUCONATE_Afia, no gene assigned.
- G3P [extracellular] <-> 3-Phospho-D-glycerate [cytosol]. _EX_G3P_Afia, no gene assigned.
- PHOSPHO-ENOL-PYRUVATE [extracellular] <-> Phosphoenolpyruvate [cytosol]. _EX_PHOSPHO_ENOL_PYRUVATE_Afia, no gene assigned.
- ACETYL-COA [extracellular] <-> Acetyl-CoA [cytosol]. _EX_ACETYL_COA_Afia, no gene assigned.
- SUC [extracellular] <-> Succinate [cytosol]. _EX_SUC_Afia, no gene assigned.
- Fumarate [cytosol] + Menaquinol [intramembrane] <-> Menaquinone [intramembrane] + Succinate [cytosol]. _R601_RXN_Afia, encoded by EG10330 or EG10331 or EG10332 or EG10333 or HP0193 or HP0192 or HP0191.
- L-Malate [cytosol] + Menaquinone [intramembrane] -> Menaquinol [intramembrane] + Oxaloacetate [cytosol]. _RXNI_3_Afia, encoded by HP0086.
- Menaquinols [extracellular] <-> Menaquinol [intramembrane]. _EX_Menaquinols_Afia, no gene assigned.
- 3 Menaquinone [intramembrane] + Protoporphyrinogen IX [cytosol] -> Protoporphyrin [cytosol] + 3 Menaquinol [intramembrane]. _RXN0_6259_Afia, encoded by EG11485.
- Succinate [cytosol] + Ubiquinone [intramembrane] -> Ubiquinol [intramembrane] + Fumarate [cytosol]. _SUCCINATE_DEHYDROGENASE_UBIQUINONE_RXN_Afia, encoded by EG10934 or EG10933 or EG10932 or EG10931 or YDR178W or YKL141W or YKL148C or YLL041C or HS04095 or HS01106 or HS07690 or HS07014 or AT5G66760 or AT5G40650 or AT5G09600 or AT4G32210 or AT2G46505 or AT1G47420 or AT1G08480 or AT5G62575 or AT3G47833 or AT2G46390.
- FUM [extracellular] <-> Fumarate [cytosol]. _EX_FUM_Afia, no gene assigned.
- MAL [extracellular] <-> L-Malate [cytosol]. _EX_MAL_Afia, no gene assigned.
- L-Malate [cytosol] + Ubiquinone [intramembrane] -> Ubiquinol [intramembrane] + Oxaloacetate [cytosol]. _MALATE_DEHYDROGENASE_ACCEPTOR_RXN_Afia, encoded by EG12069.
- CIT [extracellular] <-> Citrate [cytosol]. _EX_CIT_Afia, no gene assigned.
- GLYCERATE [extracellular] <-> (R)-Glycerate [cytosol]. _EX_GLYCERATE_Afia, no gene assigned.
- PPI [extracellular] <-> Diphosphate [cytosol]. _EX_PPI_Afia, no gene assigned.
- THIAMINE-PYROPHOSPHATE [extracellular] <-> Thiamine diphosphate [cytosol]. _EX_THIAMINE_PYROPHOSPHATE_Afia, no gene assigned.
- RIBOFLAVIN [extracellular] <-> Riboflavin [cytosol]. _EX_RIBOFLAVIN_Afia, no gene assigned.
- ADENOSYLCOBALAMIN [extracellular] <-> Adenosylcobalamin [cytosol]. _EX_ADENOSYLCOBALAMIN_Afia, no gene assigned.
- Ubiquinols [extracellular] <-> Ubiquinol [intramembrane]. _EX_Ubiquinols_Afia, no gene assigned.
- CO-A [extracellular] <-> CoA [cytosol]. _EX_CO_A_Afia, no gene assigned.
- FMN [extracellular] <-> FMN [cytosol]. _EX_FMN_Afia, no gene assigned.
- 10-FORMYL-THF [extracellular] <-> 10-Formyltetrahydrofolate [cytosol]. _EX_10_FORMYL_THF_Afia, no gene assigned.
- FAD [extracellular] <-> FAD [cytosol]. _EX_FAD_Afia, no gene assigned.
- GLUTATHIONE [extracellular] <-> Reduced glutathione [cytosol]. _EX_GLUTATHIONE_Afia, no gene assigned.
- 2-OCTAPRENYLPHENOL [extracellular] <-> 2-Octaprenylphenol [cytosol]. _EX_2_OCTAPRENYLPHENOL_Afia, no gene assigned.
- METHYLENE-THF [extracellular] <-> 5,10-Methylenetetrahydrofolate [cytosol]. _EX_METHYLENE_THF_Afia, no gene assigned.
- PYRIDOXAL_PHOSPHATE [extracellular] <-> Pyridoxal 5'-phosphate [cytosol]. _EX_PYRIDOXAL_PHOSPHATE_Afia, no gene assigned.
- S-ADENOSYLMETHIONINE [extracellular] <-> (S)-S-adenosyl-L-methionine [cytosol]. _EX_S_ADENOSYLMETHIONINE_Afia, no gene assigned.
- 2-Demethylmenaquinol 8 [cytosol] + (S)-S-adenosyl-L-methionine [cytosol] -> S-Adenosyl-L-homocysteine [cytosol] + PROTON cy [cytosol] + Menaquinol [intramembrane]. _ADOMET_DMK_METHYLTRANSFER_RXN_Afia, encoded by EG11473.
- 2-Octaprenyl-3-methyl-5-hydroxy-6-methoxy-1,4-benzoquinol [cytosol] + (S)-S-adenosyl-L-methionine [cytosol] -> S-Adenosyl-L-homocysteine [cytosol] + Ubiquinol [intramembrane] + PROTON cy [cytosol]. _DHHB_MELTRANSFER_RXN_Afia, no gene assigned.
- THF [extracellular] <-> 5,6,7,8-Tetrahydrofolate [cytosol]. _EX_THF_Afia, no gene assigned.
- PROTOHEME [extracellular] <-> Protoheme [cytosol]. _EX_PROTOHEME_Afia, no gene assigned.
- GDP-MANNOSE [extracellular] <-> GDP-D-mannose [cytosol]. _EX_GDP_MANNOSE_Afia, no gene assigned.
- Glycogens [extracellular] <-> Glycogen [cytosol]. _EX_Glycogens_Afia, no gene assigned.
- SUCROSE [extracellular] <-> Sucrose [cytosol]. _EX_SUCROSE_Afia, no gene assigned.
- HYDROGEN-MOLECULE [extracellular] <-> H2 [cytosol]. _EX_HYDROGEN_MOLECULE_Afia, no gene assigned.
- ETOH [extracellular] <-> Ethanol [cytosol]. _EX_ETOH_Afia, no gene assigned.
- PROPIONATE [extracellular] <-> CH3-CH2-COO(-) [cytosol]. _EX_PROPIONATE_Afia, no gene assigned.
- PROPANE-1-2-DIOL [extracellular] <-> (S)-Propane-1,2-diol [cytosol]. _EX_PROPANE_1_2_DIOL_Afia, no gene assigned.
- CPD-10353 [extracellular] <-> R Acetoin [cytosol]. _EX_CPD_10353_Afia, no gene assigned.
- BUTANEDIOL [extracellular] <-> (2R,3R)-butane-2,3-diol [cytosol]. _EX_BUTANEDIOL_Afia, no gene assigned.
- BUTANOL [extracellular] <-> 1-Butanol [cytosol]. _EX_BUTANOL_Afia, no gene assigned.
- ACETONE [extracellular] <-> Acetone [cytosol]. _EX_ACETONE_Afia, no gene assigned.
- FORMATE [extracellular] <-> Formate [cytosol]. _EX_FORMATE_Afia, no gene assigned.
- CARBON-DIOXIDE [extracellular] <-> CO2 [cytosol]. _EX_CARBON_DIOXIDE_Afia, no gene assigned.
- ACET [extracellular] <-> Acetate [cytosol]. _EX_ACET_Afia, no gene assigned.
- BUTYRIC_ACID [extracellular] <-> 1-butanoate [cytosol]. _EX_BUTYRIC_ACID_Afia, no gene assigned.
- CARBON-MONOXIDE [extracellular] <-> Carbon monoxide [cytosol]. _EX_CARBON_MONOXIDE_Afia, no gene assigned.
- PUTRESCINE [extracellular] <-> Putrescine [cytosol]. _EX_PUTRESCINE_Afia, no gene assigned.
- Poly-Hydroxybutyrate [extracellular] <-> PHB [cytosol]. _EX_Poly_Hydroxybutyrate_Afia, no gene assigned.